Phosphonate and phosphinate metabolism in Pseudomonas aeruginosa NCGM2.S1
Subsystem of Path2Models BMID000000142717, a genome-scale metabolic model of Pseudomonas aeruginosa NCGM2.S1. It holds 8 reactions and 11 genes.
The model assigns no subsystems; reactions are grouped by the KEGG pathway of their KEGG reaction, so a group may be only a fragment of its pathway. Arrows are two-way because the pipeline did not curate directions.

1. Phosphonoacetate phosphonohydrolase (MNXR6705_i), EC 3.11.1.2
   H2O + hydrogen phosphonatoacetate(2-) <-> H(+) + acetate + phosphate  (intracellular)
   Genes: NCGM2_0132

2. acetyl-CoA:demethylphosphinothricin N-acetyltransferase (MNXR18463_i), EC 2.3.1.-
   H(+) + CoA + N-acetyl demethylphosphinothricin <-> acetyl-CoA(4-) + demethyl-phosphinothricin  (intracellular)
   Genes: NCGM2_0661

3. (2-Aminoethyl)phosphonate:pyruvate aminotransferase (MNXR8053_i), EC 2.6.1.37
   (2-aminoethyl)phosphonic acid zwitterion + pyruvate <-> L-alanine zwitterion + phosphonoacetaldehyde  (intracellular)
   Genes: NCGM2_2196

4. 2-Phosphonoacetaldehyde phosphonohydrolase (MNXR6727_i), EC 3.11.1.1
   H2O + phosphonoacetaldehyde <-> H(+) + acetaldehyde + phosphate  (intracellular)
   Genes: NCGM2_2197

5. RXN0-6732.c (MNXR61426_i), EC 2.7.8.37
   H(+) + methylphosphonate + ATP <-> alpha-D-ribose 1-methylphosphonate 5-triphosphate + adenine  (intracellular)
   Genes: NCGM2_4511 or NCGM2_4514 or NCGM2_4515 or NCGM2_4516

6. RXN0-6733.c (MNXR61427_i), EC 3.6.1.63
   2 H(+) + diphosphate(3-) + alpha-D-ribose 1-methylphosphonate 5-phosphate <-> alpha-D-ribose 1-methylphosphonate 5-triphosphate + H2O  (intracellular)
   Genes: NCGM2_4510

7. alpha-D-Ribose 1-methylphosphonate 5-phosphate <=> alpha-D-Ribose-1,2-cyclic-phosphate-5-phosphate + Methane (R10204_i), EC 4.7.1.1
   alpha-D-ribose 1-methylphosphonate 5-phosphate <-> kegg_C20440 + methane  (intracellular)
   Genes: NCGM2_4513

8. alpha-D-Ribose-1,2-cyclic-phosphate-5-phosphate + H2O <=> D-Ribose 1,5-bisphosphate (R10205_i), EC 3.1.4.55
   kegg_C20440 + H2O <-> alpha-D-ribose 1,5-bisphosphate  (intracellular)
   Genes: NCGM2_4508

Genes: NCGM2_0132, NCGM2_2197, NCGM2_0661, NCGM2_2196, NCGM2_4511, NCGM2_4514, NCGM2_4515, NCGM2_4516, NCGM2_4510, NCGM2_4513, NCGM2_4508